Ascorbate and aldarate metabolism in Escherichia coli 96 0428
Subsystem of AGORA2 Escherichia coli 96 0428, a genome-scale metabolic model of Escherichia coli 96 0428, version 2.01. It holds 8 reactions and 13 genes.

reaction | equation | compartment | EC | gene rule | PMID
2DDPENTHL: 2-Dehydro-3-deoxy-L-arabinonate hydro-lyase | 2-Dehydro-3-deoxy-L-pentonate => 2,5-Dioxopentanoate + H2O | cytosol | 4.2.1.43 | BE38_RS11440 or WP_000169624.1 or WP_000048190.1 or BE38_RS11535 | -
ASCBPL: L-ascorbate 6-phosphate lactonase | L-ascorbate-6-phosphate + H2O => 3-keto-L-gulonate-6-phosphate + H+ | cytosol | 3.1.1.- | BE38_RS00380 | -
GALCTD: galactarate dehydratase | D-Galactarate => 5-Dehydro-4-deoxy-D-glucarate + H2O | cytosol | 4.2.1.42 | BE38_RS05940 or (WP_001226597.1 or BE38_RS02425) | -
GLCRAL: 5-dehydro-4-deoxyglucarate aldolase | 5-Dehydro-4-deoxy-D-glucarate => 2-Hydroxy-3-oxopropanoate + Pyruvate | cytosol | 4.1.2.20 | BE38_RS05950 | -
2DH3DGLCA: 2-dehydro-3-deoxyglucarate aldolase (EC 4.1.2.20) | 2-Hydroxy-3-oxopropanoate + Pyruvate <=> 2-Dehydro-3-deoxy-D-glucarate | cytosol | 4.1.2.20 | BE38_RS05950 | -
GLCRD: glucarate dehydratase | D-glucarate(2-) => 5-Dehydro-4-deoxy-D-glucarate + H2O | cytosol | 4.2.1.40 | WP_000098255.1 or WP_000250627.1 or BE38_RS07645 | -
GLCRHL: D-glucarate hydro-lyase | D-glucarate(2-) => 2-Dehydro-3-deoxy-D-glucarate + H2O | cytosol | 4.2.1.40 | WP_000098255.1 or WP_000250627.1 or BE38_RS07645 | -
LGCN14LACH: L-Gulono-1,4-lactone lactonohydrolase | L-gulono-1,4-lactone + H2O <=> L-gulonate + H+ | cytosol | - | WP_000635546.1 | -

Genes: BE38_RS11440, WP_000169624.1, WP_000048190.1, BE38_RS11535, BE38_RS05950, BE38_RS00380, BE38_RS05940, WP_001226597.1, BE38_RS02425, WP_000098255.1, WP_000250627.1, BE38_RS07645, WP_000635546.1